One subsystem of AGORA 1.03 Staphylococcus haemolyticus JCSC1435, a genome-scale metabolic model of Staphylococcus haemolyticus JCSC1435: 159 reactions and 24 genes.

1. 14-methyl-hexa-decanoyl-ACP[acyl-carrier-protein] transferase
   14-methyl-hexa-decanoyl-ACP + Coenzyme A <-> acyl carrier protein + fa12coa,Anteiso-C17:0 CoA Anteisoheptadecanoyl-CoA  (cytosol)
   Genes: g.652.peg.704

2. 2-methylbutanoyl-CoA[acyl-carrier-protein] transferase
   2-methylbutanoyl-CoA(4-) + acyl carrier protein <-> 2-methylbutanoyl-ACP,2-methylbutyryl-ACP + Coenzyme A  (cytosol)
   Genes: g.652.peg.704

3. 12-methyl-tetra-decanoyl-ACP[acyl-carrier-protein] transferase
   12-methyl-tetra-decanoyl-ACP + Coenzyme A <-> acyl carrier protein + fa4coa,Anteiso-C15:0 CoA Anteisopentadecanoyl-CoA  (cytosol)
   Genes: g.652.peg.704

4. 2-methylpropionyl-CoA[acyl-carrier-protein] transferase
   acyl carrier protein + isobutyryl-CoA(4-) <-> 2-methylpropionyl-ACP,isobutyryl-ACP + Coenzyme A  (cytosol)
   Genes: g.652.peg.704

5. 14-methyl-pentadecanoyl-ACP[acyl-carrier-protein] transferase
   14-methyl-pentadecanoyl-ACP + Coenzyme A <-> acyl carrier protein + fa6coa,Iso-C16:0 CoA Isohexadecanoyl-CoA  (cytosol)
   Genes: g.652.peg.704

6. 15-methyl-hexa-decanoyl-ACP[acyl-carrier-protein] transferase
   15-methyl-hexa-decanoyl-ACP + Coenzyme A <-> acyl carrier protein + fa11coa, Iso-C17:0 CoA Isoheptadecanoyl-CoA  (cytosol)
   Genes: g.652.peg.704

7. 13-methyl-tetra-decanoyl-ACP[acyl-carrier-protein] transferase
   13-methyl-tetra-decanoyl-ACP + Coenzyme A <-> acyl carrier protein + fa3coa,Iso-C15:0 CoA Isopentadecanoyl-CoA  (cytosol)
   Genes: g.652.peg.704

8. 12-methyl-tridecanoyl-ACP[acyl-carrier-protein] transferase
   12-methyl-tridecanoyl-ACP + Coenzyme A <-> acyl carrier protein + fa1coa,Iso-C14:0 CoA Isotetradecanoyl-CoA  (cytosol)
   Genes: g.652.peg.704

9. 3-methylbutanoyl-CoA[acyl-carrier-protein] transferase
   acyl carrier protein + Isovaleryl-CoA <-> 3-methylbutanoyl-ACP,isovaleryl-ACP + Coenzyme A  (cytosol)
   Genes: g.652.peg.704

10. hexadecanoyl-ACP[acyl-carrier-protein] transferase
   Coenzyme A + Palmitoyl-ACP (n-C16:0ACP) <-> acyl carrier protein + Palmitoyl-CoA (n-C16:0CoA)  (cytosol)
   Genes: g.652.peg.704

11. stearyl-ACP[acyl-carrier-protein] transferase
   Coenzyme A + Octadecanoyl-ACP (n-C18:0ACP) <-> acyl carrier protein + Stearoyl-CoA (n-C18:0CoA)  (cytosol)
   Genes: g.652.peg.704

12. tetradecanoyl-ACP[acyl-carrier-protein] transferase
   Coenzyme A + Myristoyl-ACP (n-C14:0ACP) <-> acyl carrier protein + Tetradecanoyl-CoA (n-C14:0CoA)  (cytosol)
   Genes: g.652.peg.704

13. myristoyl-1-acylglycerol-3-phosphate O-acyltransferase
   1-tetradecanoyl-sn-glycerol 3-phosphate + Tetradecanoyl-CoA (n-C14:0CoA) -> Coenzyme A + 1,2-ditetradecanoyl-sn-glycerol 3-phosphate  (cytosol)
   Genes: g.652.peg.247

14. CDP-diacylglycerol synthetase (n-C14:0), EC 2.7.7.41
   CTP + proton + 1,2-ditetradecanoyl-sn-glycerol 3-phosphate -> CDP-1,2-ditetradecanoylglycerol + Diphosphate  (cytosol)
   Genes: g.652.peg.150

15. Phosphatidylglycerol synthase (n-C14:0)
   CDP-1,2-ditetradecanoylglycerol + Glycerol 3-phosphate -> CMP + proton + Phosphatidylglycerophosphate (ditetradecanoyl, n-C14:0)  (cytosol)
   Genes: g.652.peg.771

16. stearoyl-1-acylglycerol-3-phosphate O-acyltransferase
   1-octadecanoyl-sn-glycerol 3-phosphate + Stearoyl-CoA (n-C18:0CoA) -> Coenzyme A + 1,2-dioctadecanoyl-sn-glycerol 3-phosphate  (cytosol)
   Genes: g.652.peg.247

17. CDP-diacylglycerol synthetase (n-C18:0), EC 2.7.7.41
   CTP + proton + 1,2-dioctadecanoyl-sn-glycerol 3-phosphate -> CDP-1,2-dioctadecanoylglycerol + Diphosphate  (cytosol)
   Genes: g.652.peg.150

18. Phosphatidylglycerol synthase (n-C18:0), EC 2.7.8.5
   CDP-1,2-dioctadecanoylglycerol + Glycerol 3-phosphate -> CMP + proton + Phosphatidylglycerophosphate (dioctadecanoyl, n-C18:0)  (cytosol)
   Genes: g.652.peg.771

19. phosphatidylglycerol phosphate phosphatase (n-C18:0), EC 3.1.3.27
   Water + Phosphatidylglycerophosphate (dioctadecanoyl, n-C18:0) -> Phosphatidylglycerol (dioctadecanoyl, n-C18:0) + hydrogenphosphate  (cytosol)
   Genes: unknown gene

20. stearoyl-cardiolipin synthase
   2 Phosphatidylglycerol (dioctadecanoyl, n-C18:0) <-> cardiolipin (tetraoctadecanoyl, n-C18:0) + Glycerol  (cytosol)
   Genes: g.652.peg.793 or g.652.peg.2388

21. myristoyl-cardiolipin synthase
   2 Phosphatidylglycerol (ditetradecanoyl, n-C14:0) <-> cardiolipin (tetratetradecanoyl, n-C14:0) + Glycerol  (cytosol)
   Genes: g.652.peg.2388 or g.652.peg.793

22. palmitoyl-cardiolipin synthase
   2 Phosphatidylglycerol (dihexadecanoyl, n-C16:0) <-> cardiolipin (tetrahexadecanoyl, n-C16:0) + Glycerol  (cytosol)
   Genes: g.652.peg.2388 or g.652.peg.793

23. anteisopentadecanoyl-cardiolipin synthase
   2 Phosphatidylglycerol (12-methyl-tetradecanoyl, anteiso-C15) <-> cardiolipin (12-methyl-tetradecanoyl, anteiso-C15) + Glycerol  (cytosol)
   Genes: g.652.peg.2388 or g.652.peg.793

24. anteisoheptadecanoyl-cardiolipin synthase
   2 Phosphatidylglycerol (14-methyl-hexadecanoyl, anteiso-C17) <-> cardiolipin (14-methyl-hexadecanoyl, anteiso-C17) + Glycerol  (cytosol)
   Genes: g.652.peg.2388 or g.652.peg.793

25. isotetradecanoyl-cardiolipin synthase
   2 Phosphatidylglycerol (12-methyltridecanoyl, iso-C14) <-> cardiolipin (12-methyl-tridecanoyl, iso-C14) + Glycerol  (cytosol)
   Genes: g.652.peg.793 or g.652.peg.2388

26. isopentadecanoyl-cardiolipin synthase
   2 Phosphatidylglycerol (13-methyltetradecanoyl, iso-C15) <-> cardiolipin (13-methyl-tetradecanoyl, iso-C15) + Glycerol  (cytosol)
   Genes: g.652.peg.2388 or g.652.peg.793

27. isohexadecanoyl-cardiolipin synthase
   2 Phosphatidylglycerol (14-methylpentadecanoyl, iso-C16) <-> cardiolipin (14-methyl-pentadecanoyl, iso-C16) + Glycerol  (cytosol)
   Genes: g.652.peg.793 or g.652.peg.2388

28. isoheptadecanoyl-cardiolipin synthase
   2 Phosphatidylglycerol (15-methyl-hexadecanoyl, iso-C17) <-> cardiolipin (15-methyl-hexadecanoyl, iso-C17) + Glycerol  (cytosol)
   Genes: g.652.peg.2388 or g.652.peg.793

29. Glycerol Kinase, EC 2.7.1.30
   ATP + Glycerol -> ADP + Glycerol 3-phosphate + proton  (cytosol)
   Genes: g.652.peg.73

30. glycerol-3-phosphate acyltransferase (C12:0), EC 2.3.1.15
   Dodecanoyl-ACP (n-C12:0ACP) + Glycerol 3-phosphate -> 1-acyl-sn-glycerol 3-phosphate(2-) + acyl carrier protein  (cytosol)
   Genes: g.652.peg.781 and g.652.peg.619

31. 1-tetradecanoyl-sn-glycerol 3-phosphate O-acyltransferase (n-C12:0), EC 2.3.1.51
   1-acyl-sn-glycerol 3-phosphate(2-) + Dodecanoyl-ACP (n-C12:0ACP) -> acyl carrier protein + 1,2-didodecanoyl-sn-glycerol 3-phosphate  (cytosol)
   Genes: g.652.peg.247

32. CDP-diacylglycerol synthetase (n-C12:0), EC 2.7.7.41
   CTP + proton + 1,2-didodecanoyl-sn-glycerol 3-phosphate -> CDP-1,2-didodecanoylglycerol + Diphosphate  (cytosol)
   Genes: g.652.peg.150

33. Phosphatidylglycerol synthase (n-C12:0), EC 2.7.8.5
   CDP-1,2-didodecanoylglycerol + Glycerol 3-phosphate -> CMP + proton + Phosphatidylglycerophosphate (didodecanoyl, n-C12:0)  (cytosol)
   Genes: g.652.peg.771

34. Lysophospholipase L1 (2-acylglycerophosphotidate, n-C12:0)
   1-acyl-sn-glycerol 3-phosphate(2-) + Water -> laurate + Glycerol 3-phosphate + proton  (cytosol)
   Genes: g.652.peg.748 or g.652.peg.221

35. glycerol-3-phosphate acyltransferase (C14:0), EC 2.3.1.15
   Glycerol 3-phosphate + Myristoyl-ACP (n-C14:0ACP) -> 1-tetradecanoyl-sn-glycerol 3-phosphate + acyl carrier protein  (cytosol)
   Genes: g.652.peg.619 and g.652.peg.781

36. 1-tetradecanoyl-sn-glycerol 3-phosphate O-acyltransferase (n-C14:0), EC 2.3.1.51
   1-tetradecanoyl-sn-glycerol 3-phosphate + Myristoyl-ACP (n-C14:0ACP) -> acyl carrier protein + 1,2-ditetradecanoyl-sn-glycerol 3-phosphate  (cytosol)
   Genes: g.652.peg.247

37. Lysophospholipase L1 (2-acylglycerophosphotidate, n-C14:0)
   1-tetradecanoyl-sn-glycerol 3-phosphate + Water -> Glycerol 3-phosphate + proton + tetradecanoate (n-C14:0)  (cytosol)
   Genes: g.652.peg.748 or g.652.peg.221

38. glycerol-3-phosphate acyltransferase (C14:1), EC 2.3.1.15
   Glycerol 3-phosphate + cis-tetradec-7-enoyl-[acyl-carrier protein] (n-C14:1) -> 1-tetradec-7-enoyl-sn-glycerol 3-phosphate + acyl carrier protein  (cytosol)
   Genes: g.652.peg.619 and g.652.peg.781

39. 1-tetradec-7-enoyl-sn-glycerol 3-phosphate O-acyltransferase (n-C14:1), EC 2.3.1.51
   1-tetradec-7-enoyl-sn-glycerol 3-phosphate + cis-tetradec-7-enoyl-[acyl-carrier protein] (n-C14:1) -> acyl carrier protein + 1,2-ditetradec-7-enoyl-sn-glycerol 3-phosphate  (cytosol)
   Genes: g.652.peg.247

40. CDP-diacylglycerol synthetase (n-C14:1), EC 2.7.7.41
   CTP + proton + 1,2-ditetradec-7-enoyl-sn-glycerol 3-phosphate -> CDP-1,2-ditetradec-7-enoylglycerol + Diphosphate  (cytosol)
   Genes: g.652.peg.150

41. Phosphatidylglycerol synthase (n-C14:1)
   CDP-1,2-ditetradec-7-enoylglycerol + Glycerol 3-phosphate -> CMP + proton + Phosphatidylglycerophosphate (ditetradec-7-enoyl, n-C14:1)  (cytosol)
   Genes: g.652.peg.771

42. Lysophospholipase L1 (2-acylglycerophosphotidate, n-C14:1)
   1-tetradec-7-enoyl-sn-glycerol 3-phosphate + Water -> Glycerol 3-phosphate + proton + tetradecenoate (n-C14:1)  (cytosol)
   Genes: g.652.peg.748 or g.652.peg.221

43. glycerol-3-phosphate acyltransferase (C16:0), EC 2.3.1.15
   Glycerol 3-phosphate + Palmitoyl-ACP (n-C16:0ACP) -> 1-hexadecanoyl-sn-glycerol 3-phosphate + acyl carrier protein  (cytosol)
   Genes: g.652.peg.781 and g.652.peg.619

44. palmitoyl-1-acylglycerol-3-phosphate O-acyltransferase
   1-hexadecanoyl-sn-glycerol 3-phosphate + Palmitoyl-CoA (n-C16:0CoA) -> Coenzyme A + 1,2-dihexadecanoyl-sn-glycerol 3-phosphate  (cytosol)
   Genes: g.652.peg.247

45. CDP-diacylglycerol synthetase (n-C16:0), EC 2.7.7.41
   CTP + proton + 1,2-dihexadecanoyl-sn-glycerol 3-phosphate -> CDP-1,2-dihexadecanoylglycerol + Diphosphate  (cytosol)
   Genes: g.652.peg.150

46. Phosphatidylglycerol synthase (n-C16:0), EC 2.7.8.5
   CDP-1,2-dihexadecanoylglycerol + Glycerol 3-phosphate -> CMP + proton + Phosphatidylglycerophosphate (dihexadecanoyl, n-C16:0)  (cytosol)
   Genes: g.652.peg.771

47. 1-hexadecanoyl-sn-glycerol 3-phosphate O-acyltransferase (n-C16:0), EC 2.3.1.51
   1-hexadecanoyl-sn-glycerol 3-phosphate + Palmitoyl-ACP (n-C16:0ACP) -> acyl carrier protein + 1,2-dihexadecanoyl-sn-glycerol 3-phosphate  (cytosol)
   Genes: g.652.peg.247

48. Lysophospholipase L1 (2-acylglycerophosphotidate, n-C16:0)
   1-hexadecanoyl-sn-glycerol 3-phosphate + Water -> Glycerol 3-phosphate + proton + Hexadecanoate (n-C16:0)  (cytosol)
   Genes: g.652.peg.748 or g.652.peg.221

49. glycerol-3-phosphate acyltransferase (C16:1), EC 2.3.1.15
   Glycerol 3-phosphate + cis-hexadec-9-enoyl-[acyl-carrier protein] (n-C16:1) -> 1-hexadec-9-enoyl-sn-glycerol 3-phosphate + acyl carrier protein  (cytosol)
   Genes: g.652.peg.619 and g.652.peg.781

50. 1-hexadec-7-enoyl-sn-glycerol 3-phosphate O-acyltransferase (n-C16:1), EC 2.3.1.51
   1-hexadec-9-enoyl-sn-glycerol 3-phosphate + cis-hexadec-9-enoyl-[acyl-carrier protein] (n-C16:1) -> acyl carrier protein + 1,2-dihexadec-9-enoyl-sn-glycerol 3-phosphate  (cytosol)
   Genes: g.652.peg.247

51. CDP-diacylglycerol synthetase (n-C16:1), EC 2.7.7.41
   CTP + proton + 1,2-dihexadec-9-enoyl-sn-glycerol 3-phosphate -> CDP-1,2-dihexadec-9-enoylglycerol + Diphosphate  (cytosol)
   Genes: g.652.peg.150

52. Phosphatidylglycerol synthase (n-C16:1), EC 2.7.8.5
   CDP-1,2-dihexadec-9-enoylglycerol + Glycerol 3-phosphate -> CMP + proton + Phosphatidylglycerophosphate (dihexadec-9-enoyl, n-C16:1)  (cytosol)
   Genes: g.652.peg.771

53. Lysophospholipase L1 (2-acylglycerophosphotidate, n-C16:1)
   1-hexadec-9-enoyl-sn-glycerol 3-phosphate + Water -> Glycerol 3-phosphate + proton + Hexadecenoate (n-C16:1)  (cytosol)
   Genes: g.652.peg.748 or g.652.peg.221

54. glycerol-3-phosphate acyltransferase (C18:0), EC 2.3.1.15
   Glycerol 3-phosphate + Octadecanoyl-ACP (n-C18:0ACP) -> 1-octadecanoyl-sn-glycerol 3-phosphate + acyl carrier protein  (cytosol)
   Genes: g.652.peg.781 and g.652.peg.619

55. 1-octadecanoyl-sn-glycerol 3-phosphate O-acyltransferase (n-C18:0), EC 2.3.1.51
   1-octadecanoyl-sn-glycerol 3-phosphate + Octadecanoyl-ACP (n-C18:0ACP) -> acyl carrier protein + 1,2-dioctadecanoyl-sn-glycerol 3-phosphate  (cytosol)
   Genes: g.652.peg.247

56. Lysophospholipase L1 (2-acylglycerophosphotidate, n-C18:0)
   1-octadecanoyl-sn-glycerol 3-phosphate + Water -> Glycerol 3-phosphate + proton + octadecanoate (n-C18:0)  (cytosol)
   Genes: g.652.peg.748 or g.652.peg.221

57. glycerol-3-phosphate acyltransferase (C18:1), EC 2.3.1.15
   Glycerol 3-phosphate + cis-octadec-11-enoyl-[acyl-carrier protein] (n-C18:1) -> 1-octadec-11-enoyl-sn-glycerol 3-phosphate + acyl carrier protein  (cytosol)
   Genes: g.652.peg.781 and g.652.peg.619

58. 1-octadec-7-enoyl-sn-glycerol 3-phosphate O-acyltransferase (n-C18:1), EC 2.3.1.51
   1-octadec-11-enoyl-sn-glycerol 3-phosphate + cis-octadec-11-enoyl-[acyl-carrier protein] (n-C18:1) -> acyl carrier protein + 1,2-dioctadec-11-enoyl-sn-glycerol 3-phosphate  (cytosol)
   Genes: g.652.peg.247

59. CDP-diacylglycerol synthetase (n-C18:1), EC 2.7.7.41
   CTP + proton + 1,2-dioctadec-11-enoyl-sn-glycerol 3-phosphate -> CDP-1,2-dioctadec-11-enoylglycerol + Diphosphate  (cytosol)
   Genes: g.652.peg.150

60. Phosphatidylglycerol synthase (n-C18:1), EC 2.7.8.5
   CDP-1,2-dioctadec-11-enoylglycerol + Glycerol 3-phosphate -> CMP + proton + Phosphatidylglycerophosphate (dioctadec-11-enoyl, n-C18:1)  (cytosol)
   Genes: g.652.peg.771

61. Lysophospholipase L1 (2-acylglycerophosphotidate, n-C18:1)
   1-octadec-11-enoyl-sn-glycerol 3-phosphate + Water -> Glycerol 3-phosphate + proton + octadecenoate (n-C18:1)  (cytosol)
   Genes: g.652.peg.221 or g.652.peg.748

62. anteisopentadecanoyl-glycerol-3-phosphate O-acyltransferase
   fa4coa,Anteiso-C15:0 CoA Anteisopentadecanoyl-CoA + Glycerol 3-phosphate + proton -> 1-anteisopentadecanoyl-sn-glycerol 3-phosphate (12-methyl-tetradecanoyl, anteiso-C15) + Coenzyme A  (cytosol)
   Genes: g.652.peg.781 and g.652.peg.619

63. anteisopentadecanoyl-1-acylglycerol-3-phosphate O-acyltransferase
   1-anteisopentadecanoyl-sn-glycerol 3-phosphate (12-methyl-tetradecanoyl, anteiso-C15) + fa4coa,Anteiso-C15:0 CoA Anteisopentadecanoyl-CoA -> Coenzyme A + proton + 1,2-dianteisopentadecanoyl-sn-glycerol 3-phosphate (12-methyl-tetradecanoyl, anteiso-C15)  (cytosol)
   Genes: g.652.peg.247

64. anteisopentadecanoyl-phosphatidate cytidylyltransferase
   CTP + proton + 1,2-dianteisopentadecanoyl-sn-glycerol 3-phosphate (12-methyl-tetradecanoyl, anteiso-C15) -> CDP-1,2-dianteisopentadecanoylglycerol (12-methyl-tetradecanoyl, anteiso-C15) + Diphosphate  (cytosol)
   Genes: g.652.peg.150

65. anteisopentadecanoyl-CDPdiacylglycerolsn-glycerol-3-phosphate 3-phosphatidyltransferase
   CDP-1,2-dianteisopentadecanoylglycerol (12-methyl-tetradecanoyl, anteiso-C15) + Glycerol 3-phosphate -> CMP + proton + Phosphatidylglycerophosphate (12-methyl-tetradecanoyl, anteiso-C15)  (cytosol)
   Genes: g.652.peg.771

66. anteisoheptadecanoyl-glycerol-3-phosphate O-acyltransferase
   fa12coa,Anteiso-C17:0 CoA Anteisoheptadecanoyl-CoA + Glycerol 3-phosphate -> 1-anteisoheptadecanoyl-sn-glycerol 3-phosphate (14-methyl-hexadecanoyl, anteiso-C17) + Coenzyme A  (cytosol)
   Genes: g.652.peg.781 and g.652.peg.619

67. anteisoheptadecanoyl-1-acylglycerol-3-phosphate O-acyltransferase
   1-anteisoheptadecanoyl-sn-glycerol 3-phosphate (14-methyl-hexadecanoyl, anteiso-C17) + fa12coa,Anteiso-C17:0 CoA Anteisoheptadecanoyl-CoA -> Coenzyme A + 1,2-dianteisoheptadecanoyl-sn-glycerol 3-phosphate (14-methyl-hexadecanoyl, anteiso-C17)  (cytosol)
   Genes: g.652.peg.247

68. anteisoheptadecanoyl-phosphatidate cytidylyltransferase
   CTP + proton + 1,2-dianteisoheptadecanoyl-sn-glycerol 3-phosphate (14-methyl-hexadecanoyl, anteiso-C17) -> CDP-1,2-dianteisoheptadecanoylglycerol (14-methyl-hexadecanoyl, anteiso-C17) + Diphosphate  (cytosol)
   Genes: g.652.peg.150

69. anteisoheptadecanoyl-CDPdiacylglycerolsn-glycerol-3-phosphate 3-phosphatidyltransferase
   CDP-1,2-dianteisoheptadecanoylglycerol (14-methyl-hexadecanoyl, anteiso-C17) + Glycerol 3-phosphate -> CMP + proton + Phosphatidylglycerophosphate (14-methyl-hexadecanoyl, anteiso-C17)  (cytosol)
   Genes: g.652.peg.771

70. anteisoheptadecanoyl-Phosphatidylglycerophosphate phosphohydrolase
   Water + Phosphatidylglycerophosphate (14-methyl-hexadecanoyl, anteiso-C17) -> Phosphatidylglycerol (14-methyl-hexadecanoyl, anteiso-C17) + hydrogenphosphate  (cytosol)
   Genes: unknown gene

71. anteisoheptadecanoyl-CDPdiacylglycerol-serine O-phosphatidyltransferase
   CDP-1,2-dianteisoheptadecanoylglycerol (14-methyl-hexadecanoyl, anteiso-C17) + L-serine -> CMP + proton + Phosphatidylserine (14-methyl-hexadecanoyl, anteiso-C17)  (cytosol)
   Genes: unknown gene

72. anteisoheptadecanoyl-phosphatidylserine decarboxylase
   proton + Phosphatidylserine (14-methyl-hexadecanoyl, anteiso-C17) -> carbon dioxide + Phosphatidylethanolamine (14-methyl-hexadecanoyl, anteiso-C17)  (cytosol)
   Genes: unknown gene

73. anteisoheptadecanoyl-phosphatidic acid phosphatase
   Water + 1,2-dianteisoheptadecanoyl-sn-glycerol 3-phosphate (14-methyl-hexadecanoyl, anteiso-C17) -> 1,2-Dianteisoheptadecanoyl-sn-glycerol + hydrogenphosphate  (cytosol)

74. anteisoheptadecanoyl-UDP-glucosyltransferase (monoglucosyl)
   1,2-Dianteisoheptadecanoyl-sn-glycerol + UDPglucose <-> proton + Monoglucosyl-1,2 dianteisoheptadecanoylglycerol + UDP  (cytosol)
   Genes: unknown gene

75. anteisoheptadecanoyl-UDP-glucosyltransferase (diglucosyl)
   Monoglucosyl-1,2 dianteisoheptadecanoylglycerol + UDPglucose <-> Diglucosyl-1,2 dianteisoheptadecanoylglycerol + proton + UDP  (cytosol)
   Genes: unknown gene

76. anteisoheptadecanoyl-Diacylglycerol kinase
   1,2-Dianteisoheptadecanoyl-sn-glycerol + ATP -> ADP + proton + 1,2-dianteisoheptadecanoyl-sn-glycerol 3-phosphate (14-methyl-hexadecanoyl, anteiso-C17)  (cytosol)
   Genes: g.652.peg.223

77. isotetradecanoyl-glycerol-3-phosphate O-acyltransferase
   Glycerol 3-phosphate + proton + fa1coa,Iso-C14:0 CoA Isotetradecanoyl-CoA -> 1-isotetradecanoyl-sn-glycerol 3-phosphate (12-methyl-tridecanoyl, iso-C14) + Coenzyme A  (cytosol)
   Genes: g.652.peg.619 and g.652.peg.781

78. isotetradecanoyl-1-acylglycerol-3-phosphate O-acyltransferase
   1-isotetradecanoyl-sn-glycerol 3-phosphate (12-methyl-tridecanoyl, iso-C14) + fa1coa,Iso-C14:0 CoA Isotetradecanoyl-CoA -> Coenzyme A + proton + 1,2-diisotetradecanoyl-sn-glycerol 3-phosphate (12-methyl-tridecanoyl, iso-C14)  (cytosol)
   Genes: g.652.peg.247

79. isotetradecanoyl-phosphatidate cytidylyltransferase
   CTP + proton + 1,2-diisotetradecanoyl-sn-glycerol 3-phosphate (12-methyl-tridecanoyl, iso-C14) -> CDP-1,2-diisotetradecanoylglycerol (12-methyl-tridecanoyl, iso-C14) + Diphosphate  (cytosol)
   Genes: g.652.peg.150

80. isotetradecanoyl-CDPdiacylglycerolsn-glycerol-3-phosphate 3-phosphatidyltransferase
   CDP-1,2-diisotetradecanoylglycerol (12-methyl-tridecanoyl, iso-C14) + Glycerol 3-phosphate -> CMP + proton + Phosphatidylglycerophosphate (12-methyltridecanoyl, iso-C14)  (cytosol)
   Genes: g.652.peg.771

81. isopentadecanoyl-glycerol-3-phosphate O-acyltransferase
   Glycerol 3-phosphate + proton + fa3coa,Iso-C15:0 CoA Isopentadecanoyl-CoA -> 1-isopentadecanoyl-sn-glycerol 3-phosphate (13-methyl-tetradecanoyl, iso-C15) + Coenzyme A  (cytosol)
   Genes: g.652.peg.619 and g.652.peg.781

82. isopentadecanoyl-1-acylglycerol-3-phosphate O-acyltransferase
   1-isopentadecanoyl-sn-glycerol 3-phosphate (13-methyl-tetradecanoyl, iso-C15) + fa3coa,Iso-C15:0 CoA Isopentadecanoyl-CoA -> Coenzyme A + proton + 1,2-diisopentadecanoyl-sn-glycerol 3-phosphate (13-methyl-tetradecanoyl, iso-C15)  (cytosol)
   Genes: g.652.peg.247

83. isopentadecanoyl-phosphatidate cytidylyltransferase
   CTP + proton + 1,2-diisopentadecanoyl-sn-glycerol 3-phosphate (13-methyl-tetradecanoyl, iso-C15) -> CDP-1,2-diisopentadecanoylglycerol (13-methyl-tetradecanoyl, iso-C15) + Diphosphate  (cytosol)
   Genes: g.652.peg.150

84. isopentadecanoyl-CDPdiacylglycerolsn-glycerol-3-phosphate 3-phosphatidyltransferase
   CDP-1,2-diisopentadecanoylglycerol (13-methyl-tetradecanoyl, iso-C15) + Glycerol 3-phosphate -> CMP + proton + Phosphatidylglycerophosphate (13-methyltetradecanoyl, iso-C15)  (cytosol)
   Genes: g.652.peg.771

85. isohexadecanoyl-glycerol-3-phosphate O-acyltransferase
   Glycerol 3-phosphate + proton + fa6coa,Iso-C16:0 CoA Isohexadecanoyl-CoA -> 1-isohexadecanoyl-sn-glycerol 3-phosphate (14-methyl-pentadecanoyl, iso-C16) + Coenzyme A  (cytosol)
   Genes: g.652.peg.781 and g.652.peg.619

86. isohexadecanoyl-1-acylglycerol-3-phosphate O-acyltransferase
   1-isohexadecanoyl-sn-glycerol 3-phosphate (14-methyl-pentadecanoyl, iso-C16) + fa6coa,Iso-C16:0 CoA Isohexadecanoyl-CoA -> Coenzyme A + proton + 1,2-diisohexadecanoyl-sn-glycerol 3-phosphate (14-methyl-pentadecanoyl, iso-C16)  (cytosol)
   Genes: g.652.peg.247

87. isohexadecanoyl-phosphatidate cytidylyltransferase
   CTP + proton + 1,2-diisohexadecanoyl-sn-glycerol 3-phosphate (14-methyl-pentadecanoyl, iso-C16) -> CDP-1,2-diisohexadecanoylglycerol (14-methyl-pentadecanoyl, iso-C16) + Diphosphate  (cytosol)
   Genes: g.652.peg.150

88. isohexadecanoyl-CDPdiacylglycerolsn-glycerol-3-phosphate 3-phosphatidyltransferase
   CDP-1,2-diisohexadecanoylglycerol (14-methyl-pentadecanoyl, iso-C16) + Glycerol 3-phosphate -> CMP + proton + Phosphatidylglycerophosphate (14-methylpentadecanoyl, iso-C16)  (cytosol)
   Genes: g.652.peg.771

89. isoheptadecanoyl-glycerol-3-phosphate O-acyltransferase
   Glycerol 3-phosphate + fa11coa, Iso-C17:0 CoA Isoheptadecanoyl-CoA -> 1-isoheptadecanoyl-sn-glycerol 3-phosphate (15-methyl-hexadecanoyl, iso-C17) + Coenzyme A  (cytosol)
   Genes: g.652.peg.781 and g.652.peg.619

90. isoheptadecanoyl-1-acylglycerol-3-phosphate O-acyltransferase
   1-isoheptadecanoyl-sn-glycerol 3-phosphate (15-methyl-hexadecanoyl, iso-C17) + fa11coa, Iso-C17:0 CoA Isoheptadecanoyl-CoA -> Coenzyme A + 1,2-diisoheptadecanoyl-sn-glycerol 3-phosphate (15-methyl-hexadecanoyl, iso-C17)  (cytosol)
   Genes: g.652.peg.247

91. isoheptadecanoyl-phosphatidate cytidylyltransferase
   CTP + proton + 1,2-diisoheptadecanoyl-sn-glycerol 3-phosphate (15-methyl-hexadecanoyl, iso-C17) -> CDP-1,2-diisoheptadecanoylglycerol (15-methyl-hexadecanoyl, iso-C17) + Diphosphate  (cytosol)
   Genes: g.652.peg.150

92. isoheptadecanoyl-CDPdiacylglycerolsn-glycerol-3-phosphate 3-phosphatidyltransferase
   CDP-1,2-diisoheptadecanoylglycerol (15-methyl-hexadecanoyl, iso-C17) + Glycerol 3-phosphate -> CMP + proton + Phosphatidylglycerophosphate (15-methyl-hexadecanoyl, iso-C17)  (cytosol)
   Genes: g.652.peg.771

93. isoheptadecanoyl-Phosphatidylglycerophosphate phosphohydrolase
   Water + Phosphatidylglycerophosphate (15-methyl-hexadecanoyl, iso-C17) -> Phosphatidylglycerol (15-methyl-hexadecanoyl, iso-C17) + hydrogenphosphate  (cytosol)
   Genes: unknown gene

94. isoheptadecanoyl-CDPdiacylglycerol-serine O-phosphatidyltransferase
   CDP-1,2-diisoheptadecanoylglycerol (15-methyl-hexadecanoyl, iso-C17) + L-serine -> CMP + proton + Phosphatidylserine (15-methyl-hexadecanoyl, iso-C17)  (cytosol)
   Genes: unknown gene

95. isoheptadecanoyl-phosphatidylserine decarboxylase
   proton + Phosphatidylserine (15-methyl-hexadecanoyl, iso-C17) -> carbon dioxide + Phosphatidylethanolamine (15-methyl-hexadecanoyl, iso-C17)  (cytosol)
   Genes: unknown gene

96. isoheptadecanoyl-phosphatidic acid phosphatase
   Water + 1,2-diisoheptadecanoyl-sn-glycerol 3-phosphate (15-methyl-hexadecanoyl, iso-C17) -> 1,2-Diisoheptadecanoyl-sn-glycerol + hydrogenphosphate  (cytosol)

97. isoheptadecanoyl-Diacylglycerol kinase
   1,2-Diisoheptadecanoyl-sn-glycerol + ATP -> ADP + proton + 1,2-diisoheptadecanoyl-sn-glycerol 3-phosphate (15-methyl-hexadecanoyl, iso-C17)  (cytosol)
   Genes: g.652.peg.223

98. glycerol-3-phosphate cytidylyltransferase, EC 2.7.7.39
   CTP + Glycerol 3-phosphate + proton -> CDPglycerol + Diphosphate  (cytosol)
   Genes: g.652.peg.1482

99. Glycerol-3-Phosphate Dehydrogenase (NAD), EC 1.1.1.8, 1.1.1.94
   Glycerol 3-phosphate + Nicotinamide adenine dinucleotide <-> Dihydroxyacetone phosphate + proton + Nicotinamide adenine dinucleotide - reduced  (cytosol)
   Genes: g.652.peg.650 or g.652.peg.650

100. Alkaline Phosphatase, EC 3.1.3, 3.1.3.1, 3.1.3.2
   Dihydroxyacetone phosphate + Water -> glycerone + hydrogenphosphate  (cytosol)
   Genes: g.652.peg.1041 or g.652.peg.1690

101. glycerol-3-phosphate dehydrogenase (NADP), EC 1.1.1.94
   Glycerol 3-phosphate + Nicotinamide adenine dinucleotide phosphate <-> Dihydroxyacetone phosphate + proton + Nicotinamide adenine dinucleotide phosphate - reduced  (cytosol)
   Genes: g.652.peg.650 or g.652.peg.650

102. glycerol-3-phosphate dehydrogenase (ubiquinone-8)
   Glycerol 3-phosphate + Ubiquinone-8 -> Dihydroxyacetone phosphate + Ubiquinol-8  (cytosol)
   Genes: g.652.peg.210

103. glycerol-3-phosphate dehydrogenase (menaquinone-8)
   Glycerol 3-phosphate + Menaquinone 8 -> Dihydroxyacetone phosphate + Menaquinol 8  (cytosol)
   Genes: g.652.peg.210

104. glycerol-3-phosphate dehydrogenase (demethylmenaquinone-8), EC 1.1.99.5
   2-Demethylmenaquinone 8 + Glycerol 3-phosphate -> 2-Demethylmenaquinol 8 + Dihydroxyacetone phosphate  (cytosol)
   Genes: g.652.peg.210

105. glycerol 3 phosphate dehydrogenase FAD irreversible
   Flavin adenine dinucleotide oxidized + Glycerol 3-phosphate -> Dihydroxyacetone phosphate + Flavin adenine dinucleotide reduced  (cytosol)
   Genes: g.652.peg.210

106. Phosphatidylserine syntase (n-C18:0), EC 2.7.8.8
   CDP-1,2-dioctadecanoylglycerol + L-serine -> CMP + proton + phosphatidylserine (dioctadecanoyl, n-C18:0)  (cytosol)
   Genes: unknown gene

107. Phosphatidylserine decarboxylase (n-C18:0), EC 4.1.1.65
   proton + phosphatidylserine (dioctadecanoyl, n-C18:0) -> carbon dioxide + phosphatidylethanolamine (dioctadecanoyl, n-C18:0)  (cytosol)
   Genes: unknown gene

108. apolipoprotein N acyl transferase
   Acetyl-CoA + Water + 2,3,4,5-Tetrahydrodipicolinate <-> N Acetyl L 2 amino 6 oxopimelate + Coenzyme A  (cytosol)
   Genes: g.652.peg.72

109. diacylglycerol kinase (n-C12:0)
   1,2-Diacyl-sn-glycerol (didodecanoyl, n-C12:0) + ATP -> ADP + proton + 1,2-didodecanoyl-sn-glycerol 3-phosphate  (cytosol)
   Genes: g.652.peg.223

110. diacylglycerol kinase (n-C14:0)
   1,2-Diacyl-sn-glycerol (ditetradecanoyl, n-C14:0) + ATP -> ADP + proton + 1,2-ditetradecanoyl-sn-glycerol 3-phosphate  (cytosol)
   Genes: g.652.peg.223

111. diacylglycerol kinase (n-C14:1)
   1,2-Diacyl-sn-glycerol (ditetradec-7-enoyl, n-C14:1) + ATP -> ADP + proton + 1,2-ditetradec-7-enoyl-sn-glycerol 3-phosphate  (cytosol)
   Genes: g.652.peg.223

112. diacylglycerol kinase (n-C16:0), EC 2.7.1.107
   1,2-Diacyl-sn-glycerol (dihexadecanoyl, n-C16:0) + ATP -> ADP + proton + 1,2-dihexadecanoyl-sn-glycerol 3-phosphate  (cytosol)
   Genes: g.652.peg.223

113. diacylglycerol kinase (n-C16:1)
   1,2-Diacyl-sn-glycerol (dihexadec-9-enoyl, n-C16:1) + ATP -> ADP + proton + 1,2-dihexadec-9-enoyl-sn-glycerol 3-phosphate  (cytosol)
   Genes: g.652.peg.223

114. diacylglycerol kinase (n-C18:0)
   1,2-Diacyl-sn-glycerol (dioctadecanoyl, n-C18:0) + ATP -> ADP + proton + 1,2-dioctadecanoyl-sn-glycerol 3-phosphate  (cytosol)
   Genes: g.652.peg.223

115. diacylglycerol kinase (n-C18:1)
   1,2-Diacyl-sn-glycerol (dioctadec-11-enoyl, n-C18:1) + ATP -> ADP + proton + 1,2-dioctadec-11-enoyl-sn-glycerol 3-phosphate  (cytosol)
   Genes: g.652.peg.223

116. Glycerophosphodiester Phosphodiesterase (Glycerophosphocholine), EC 3.1.4.2, 3.1.4.46
   sn-Glycero-3-phosphocholine + Water -> Choline + Glycerol 3-phosphate + proton  (cytosol)
   Genes: (g.652.peg.2327 or g.652.peg.578 or g.652.peg.261) or g.652.peg.1666

117. Choline Kinase, EC 2.7.1.32
   ATP + Choline -> ADP + choline phosphate(1-) + proton  (cytosol)
   Genes: g.652.peg.1665

118. anteisopentadecanoyl-Diacylglycerol kinase
   1,2-Dianteisopentadecanoyl-sn-glycerol + ATP -> ADP + proton + 1,2-dianteisopentadecanoyl-sn-glycerol 3-phosphate (12-methyl-tetradecanoyl, anteiso-C15)  (cytosol)
   Genes: g.652.peg.223

119. isohexadecanoyl-Diacylglycerol kinase
   1,2-Diisohexadecanoyl-sn-glycerol + ATP -> ADP + proton + 1,2-diisohexadecanoyl-sn-glycerol 3-phosphate (14-methyl-pentadecanoyl, iso-C16)  (cytosol)
   Genes: g.652.peg.223

120. isopentadecanoyl-Diacylglycerol kinase
   1,2-Diisopentadecanoyl-sn-glycerol + ATP -> ADP + proton + 1,2-diisopentadecanoyl-sn-glycerol 3-phosphate (13-methyl-tetradecanoyl, iso-C15)  (cytosol)
   Genes: g.652.peg.223

121. isotetradecanoyl-Diacylglycerol kinase
   1,2-Diisotetradecanoyl-sn-glycerol + ATP -> ADP + proton + 1,2-diisotetradecanoyl-sn-glycerol 3-phosphate (12-methyl-tridecanoyl, iso-C14)  (cytosol)
   Genes: g.652.peg.223

122. Lysophospholipase L1 (2-acylglycerophosphoethanolamine, n-C12:0)
   1-Acyl-sn-glycero-3-phosphoethanolamine (n-C12:0) + Water -> laurate + sn-Glycero-3-phosphoethanolamine + proton  (cytosol)
   Genes: g.652.peg.748 or g.652.peg.221

123. Glycerophosphodiester phosphodiesterase (Glycerophosphoethanolamine), EC 3.1.4.2, 3.1.4.46
   sn-Glycero-3-phosphoethanolamine + Water -> Ethanolamine + Glycerol 3-phosphate + proton  (cytosol)
   Genes: (g.652.peg.2327 or g.652.peg.261 or g.652.peg.578) or g.652.peg.1666

124. Lysophospholipase L1 (2-acylglycerophosphoethanolamine, n-C14:0)
   1-Acyl-sn-glycero-3-phosphoethanolamine (n-C14:0) + Water -> sn-Glycero-3-phosphoethanolamine + proton + tetradecanoate (n-C14:0)  (cytosol)
   Genes: g.652.peg.221 or g.652.peg.748

125. Lysophospholipase L1 (2-acylglycerophosphoethanolamine, n-C14:1)
   1-Acyl-sn-glycero-3-phosphoethanolamine (n-C14:1) + Water -> sn-Glycero-3-phosphoethanolamine + proton + tetradecenoate (n-C14:1)  (cytosol)
   Genes: g.652.peg.221 or g.652.peg.748

126. Lysophospholipase L1 (2-acylglycerophosphoethanolamine, n-C16:0)
   1-Acyl-sn-glycero-3-phosphoethanolamine (n-C16:0) + Water -> sn-Glycero-3-phosphoethanolamine + proton + Hexadecanoate (n-C16:0)  (cytosol)
   Genes: g.652.peg.221 or g.652.peg.748

127. Lysophospholipase L1 (2-acylglycerophosphoethanolamine, n-C16:1)
   1-Acyl-sn-glycero-3-phosphoethanolamine (n-C16:1) + Water -> sn-Glycero-3-phosphoethanolamine + proton + Hexadecenoate (n-C16:1)  (cytosol)
   Genes: g.652.peg.748 or g.652.peg.221

128. Lysophospholipase L1 (2-acylglycerophosphoethanolamine, n-C18:0)
   1-Acyl-sn-glycero-3-phosphoethanolamine (n-C18:0) + Water -> sn-Glycero-3-phosphoethanolamine + proton + octadecanoate (n-C18:0)  (cytosol)
   Genes: g.652.peg.748 or g.652.peg.221

129. Lysophospholipase L1 (2-acylglycerophosphoethanolamine, n-C18:1)
   1-Acyl-sn-glycero-3-phosphoethanolamine (n-C18:1) + Water -> sn-Glycero-3-phosphoethanolamine + proton + octadecenoate (n-C18:1)  (cytosol)
   Genes: g.652.peg.221 or g.652.peg.748

130. Lysophospholipase L1 (2-acylglycerophosphoglycerol, n-C12:0)
   1-Acyl-sn-glycero-3-phosphoglycerol (n-C12:0) + Water -> laurate + Glycerophosphoglycerol + proton  (cytosol)
   Genes: g.652.peg.748 or g.652.peg.221

131. Glycerophosphodiester phosphodiesterase (Glycerophosphoglycerol), EC 3.1.4.46
   Glycerophosphoglycerol + Water -> Glycerol 3-phosphate + Glycerol + proton  (cytosol)
   Genes: (g.652.peg.2327 or g.652.peg.578 or g.652.peg.261) or g.652.peg.1666

132. Lysophospholipase L1 (2-acylglycerophosphoglycerol, n-C14:0)
   1-Acyl-sn-glycero-3-phosphoglycerol (n-C14:0) + Water -> Glycerophosphoglycerol + proton + tetradecanoate (n-C14:0)  (cytosol)
   Genes: g.652.peg.748 or g.652.peg.221

133. Lysophospholipase L1 (2-acylglycerophosphoglycerol, n-C14:1)
   1-Acyl-sn-glycero-3-phosphoglycerol (n-C14:1) + Water -> Glycerophosphoglycerol + proton + tetradecenoate (n-C14:1)  (cytosol)
   Genes: g.652.peg.748 or g.652.peg.221

134. Lysophospholipase L1 (2-acylglycerophosphoglycerol, n-C16:0)
   1-Acyl-sn-glycero-3-phosphoglycerol (n-C16:0) + Water -> Glycerophosphoglycerol + proton + Hexadecanoate (n-C16:0)  (cytosol)
   Genes: g.652.peg.748 or g.652.peg.221

135. Lysophospholipase L1 (2-acylglycerophosphoglycerol, n-C16:1)
   1-Acyl-sn-glycero-3-phosphoglycerol (n-C16:1) + Water -> Glycerophosphoglycerol + proton + Hexadecenoate (n-C16:1)  (cytosol)
   Genes: g.652.peg.748 or g.652.peg.221

136. Lysophospholipase L1 (2-acylglycerophosphoglycerol, n-C18:0)
   1-Acyl-sn-glycero-3-phosphoglycerol (n-C18:0) + Water -> Glycerophosphoglycerol + proton + octadecanoate (n-C18:0)  (cytosol)
   Genes: g.652.peg.748 or g.652.peg.221

137. Lysophospholipase L1 (2-acylglycerophosphoglycerol, n-C18:1)
   1-Acyl-sn-glycero-3-phosphoglycerol (n-C18:1) + Water -> Glycerophosphoglycerol + proton + octadecenoate (n-C18:1)  (cytosol)
   Genes: g.652.peg.221 or g.652.peg.748

138. Lysophospholipase L2 (2-acylglycerophosphotidate, n-C12:0), EC 3.1.1.5
   2-dodecanoyl-sn-glycerol 3-phosphate + Water -> laurate + Glycerol 3-phosphate + 2 proton  (cytosol)
   Genes: g.652.peg.221 or g.652.peg.748

139. Lysophospholipase L2 (2-acylglycerophosphotidate, n-C14:0), EC 3.1.1.5
   2-tetradecanoyl-sn-glycerol 3-phosphate + Water -> Glycerol 3-phosphate + 2 proton + tetradecanoate (n-C14:0)  (cytosol)
   Genes: g.652.peg.221 or g.652.peg.748

140. Lysophospholipase L2 (2-acylglycerophosphotidate, n-C14:1), EC 3.1.1.5
   2-tetradec-7-enoyl-sn-glycerol 3-phosphate + Water -> Glycerol 3-phosphate + 2 proton + tetradecenoate (n-C14:1)  (cytosol)
   Genes: g.652.peg.748 or g.652.peg.221

141. Lysophospholipase L2 (2-acylglycerophosphotidate, n-C16:0), EC 3.1.1.5
   2-hexadecanoyl-sn-glycerol 3-phosphate + Water -> Glycerol 3-phosphate + 2 proton + Hexadecanoate (n-C16:0)  (cytosol)
   Genes: g.652.peg.748 or g.652.peg.221

142. Lysophospholipase L2 (2-acylglycerophosphotidate, n-C16:1)
   2-hexadec-9-enoyl-sn-glycerol 3-phosphate + Water -> Glycerol 3-phosphate + 2 proton + Hexadecenoate (n-C16:1)  (cytosol)
   Genes: g.652.peg.748 or g.652.peg.221

143. Lysophospholipase L2 (2-acylglycerophosphotidate, n-C18:0), EC 3.1.1.5
   2-octadecanoyl-sn-glycerol 3-phosphate + Water -> Glycerol 3-phosphate + 2 proton + octadecanoate (n-C18:0)  (cytosol)
   Genes: g.652.peg.748 or g.652.peg.221

144. Lysophospholipase L2 (2-acylglycerophosphotidate, n-C18:1)
   2-octadec-11-enoyl-sn-glycerol 3-phosphate + Water -> Glycerol 3-phosphate + 2 proton + octadecenoate (n-C18:1)  (cytosol)
   Genes: g.652.peg.748 or g.652.peg.221

145. Lysophospholipase L2 (2-acylglycerophosphoethanolamine, n-C12:0)
   2-Acyl-sn-glycero-3-phosphoethanolamine (n-C12:0) + Water -> laurate + sn-Glycero-3-phosphoethanolamine + proton  (cytosol)
   Genes: g.652.peg.221 or g.652.peg.748

146. Lysophospholipase L2 (2-acylglycerophosphoethanolamine, n-C14:0)
   2-Acyl-sn-glycero-3-phosphoethanolamine (n-C14:0) + Water -> sn-Glycero-3-phosphoethanolamine + proton + tetradecanoate (n-C14:0)  (cytosol)
   Genes: g.652.peg.748 or g.652.peg.221

147. Lysophospholipase L2 (2-acylglycerophosphoethanolamine, n-C14:1)
   2-Acyl-sn-glycero-3-phosphoethanolamine (n-C14:1) + Water -> sn-Glycero-3-phosphoethanolamine + proton + tetradecenoate (n-C14:1)  (cytosol)
   Genes: g.652.peg.221 or g.652.peg.748

148. Lysophospholipase L2 (2-acylglycerophosphoethanolamine, n-C16:0), EC 3.1.1.5
   2-Acyl-sn-glycero-3-phosphoethanolamine (n-C16:0) + Water -> sn-Glycero-3-phosphoethanolamine + proton + Hexadecanoate (n-C16:0)  (cytosol)
   Genes: g.652.peg.748 or g.652.peg.221

149. Lysophospholipase L2 (2-acylglycerophosphoethanolamine, n-C16:1)
   2-Acyl-sn-glycero-3-phosphoethanolamine (n-C16:1) + Water -> sn-Glycero-3-phosphoethanolamine + proton + Hexadecenoate (n-C16:1)  (cytosol)
   Genes: g.652.peg.748 or g.652.peg.221

150. Lysophospholipase L2 (2-acylglycerophosphoethanolamine, n-C18:0), EC 3.1.1.5
   2-Acyl-sn-glycero-3-phosphoethanolamine (n-C18:0) + Water -> sn-Glycero-3-phosphoethanolamine + proton + octadecanoate (n-C18:0)  (cytosol)
   Genes: g.652.peg.748 or g.652.peg.221

151. Lysophospholipase L2 (2-acylglycerophosphoethanolamine, n-C18:1)
   2-Acyl-sn-glycero-3-phosphoethanolamine (n-C18:1) + Water -> sn-Glycero-3-phosphoethanolamine + proton + octadecenoate (n-C18:1)  (cytosol)
   Genes: g.652.peg.748 or g.652.peg.221

152. Lysophospholipase L2 (2-acylglycerophosphoglycerol, n-C12:0)
   2-Acyl-sn-glycero-3-phosphoglycerol (n-C12:0) + Water -> laurate + Glycerophosphoglycerol + proton  (cytosol)
   Genes: g.652.peg.748 or g.652.peg.221

153. Lysophospholipase L2 (2-acylglycerophosphoglycerol, n-C14:0)
   2-Acyl-sn-glycero-3-phosphoglycerol (n-C14:0) + Water -> Glycerophosphoglycerol + proton + tetradecanoate (n-C14:0)  (cytosol)
   Genes: g.652.peg.748 or g.652.peg.221

154. Lysophospholipase L2 (2-acylglycerophosphoglycerol, n-C14:1)
   2-Acyl-sn-glycero-3-phosphoglycerol (n-C14:1) + Water -> Glycerophosphoglycerol + proton + tetradecenoate (n-C14:1)  (cytosol)
   Genes: g.652.peg.748 or g.652.peg.221

155. Lysophospholipase L2 (2-acylglycerophosphoglycerol, n-C16:0)
   2-Acyl-sn-glycero-3-phosphoglycerol (n-C16:0) + Water -> Glycerophosphoglycerol + proton + Hexadecanoate (n-C16:0)  (cytosol)
   Genes: g.652.peg.748 or g.652.peg.221

156. Lysophospholipase L2 (2-acylglycerophosphoglycerol, n-C16:1)
   2-Acyl-sn-glycero-3-phosphoglycerol (n-C16:1) + Water -> Glycerophosphoglycerol + proton + Hexadecenoate (n-C16:1)  (cytosol)
   Genes: g.652.peg.748 or g.652.peg.221

157. Lysophospholipase L2 (2-acylglycerophosphoglycerol, n-C18:0)
   2-Acyl-sn-glycero-3-phosphoglycerol (n-C18:0) + Water -> Glycerophosphoglycerol + proton + octadecanoate (n-C18:0)  (cytosol)
   Genes: g.652.peg.221 or g.652.peg.748

158. Lysophospholipase L2 (2-acylglycerophosphoglycerol, n-C18:1)
   2-Acyl-sn-glycero-3-phosphoglycerol (n-C18:1) + Water -> Glycerophosphoglycerol + proton + octadecenoate (n-C18:1)  (cytosol)
   Genes: g.652.peg.221 or g.652.peg.748

159. Phosphoethanolamine Cytidyltransferase, EC 2.7.7.14
   CTP + O-phosphonatoethanaminium(1-) + proton -> CDP-ethanolamine(1-) + Diphosphate  (cytosol)
   Genes: g.652.peg.473

Genes: g.652.peg.704, g.652.peg.247, g.652.peg.1041, g.652.peg.1690, g.652.peg.72, g.652.peg.1665, g.652.peg.2388, g.652.peg.793, g.652.peg.223, g.652.peg.150, g.652.peg.781, g.652.peg.619, g.652.peg.1482, g.652.peg.650, g.652.peg.210, g.652.peg.73, g.652.peg.2327, g.652.peg.578, g.652.peg.261, g.652.peg.1666, g.652.peg.748, g.652.peg.221, g.652.peg.473, g.652.peg.771

Subsystem: Glycerophospholipid metabolism